One subsystem of output_orthofinder_from_HS (PaulineGHG/aucomana), a genome-scale metabolic model of an organism or community that the file does not name: 3 reactions and 4 genes.

1. chorismate mutase/prephenate dehydratase
   chorismate ⇌ prephenate  (cytosol)
   Genes: (LF82_1636) or (LF82_2338)

2. chorismate mutase/prephenate dehydratase
   H+ + prephenate ⇌ 3-phenyl-2-oxopropanoate + H2O + CO2  (cytosol)
   Genes: LF82_1636

3. aromatic-amino-acid transaminase
   L-phenylalanine + 2-oxoglutarate ⇌ 3-phenyl-2-oxopropanoate + L-glutamate  (cytosol)
   Genes: (LF82_2339) or (LF82_0174)

Subsystem: L-phenylalanine biosynthesis I